Fatty acid oxidation in Homo sapiens (part 3 of 3)
Subsystem of blankName (saracardoso/Metabolic_Models), a genome-scale metabolic model of Homo sapiens. It holds 455 reactions and 65 genes.

307. RE3120R, EC 1.2.1.48
   (5Z,8Z,11Z,14Z,17Z)-eicosapentaenoyl-CoA + H+ + malonyl-CoA → CO2 + CoA + 3-oxo-docosa-7,10,13,16,19-all-cis-pentaenoyl-CoA  (endoplasmic reticulum)
   Genes: ELOVL5 or ELOVL1 or ELOVL6 or ELOVL2
   Evidence: PMID 10970790

308. RE3121R, EC 6.2.1.24
   H+ + NADPH + 3-oxo-docosa-7,10,13,16,19-all-cis-pentaenoyl-CoA ⇌ NADP+ + 3(S)-hydroxy-docosa-7,10,13,16,19-all-cis-pentaenoyl-CoA  (endoplasmic reticulum)
   Genes: ELOVL1
   Evidence: PMID 10970790

309. RE3122R, EC 1.2.1.48
   3(S)-hydroxy-docosa-7,10,13,16,19-all-cis-pentaenoyl-CoA ⇌ H2O + 2-trans-7,10,13,16,19-all-cis-docosahexaenoyl-CoA  (endoplasmic reticulum)
   Genes: ELOVL1
   Evidence: PMID 10970790

310. RE3119R, EC 1.14.11.18
   H+ + NADPH + 2-trans-7,10,13,16,19-all-cis-docosahexaenoyl-CoA ⇌ (7Z,10Z,13Z,16Z,19Z)-docosapentaenoyl-CoA + NADP+  (endoplasmic reticulum)
   Genes: ELOVL1
   Evidence: PMID 10970790

311. RE3147C
   (4Z,7Z,10Z,13Z,16Z,19Z)-docosahexaenoyl-CoA + 3 H+ + NADPH → (7Z,10Z,13Z,16Z)-docosatetraenoyl-CoA + NADP+  (cytosol)
   Evidence: PMID 10970790 Closed in the default model.

312. RE3148C
   (7Z,10Z,13Z,16Z)-docosatetraenoyl-CoA + malonyl-CoA → 3-oxo-tetracosa-9,12,15,18,21-all-cis-pentaenoyl-CoA + CO2 + CoA + H+  (cytosol)
   Genes: ELOVL5 or ELOVL4 or ELOVL6 or ELOVL2
   Evidence: PMID 10970790 Closed in the default model.

313. RE3147R
   (4Z,7Z,10Z,13Z,16Z,19Z)-docosahexaenoyl-CoA + 3 H+ + NADPH ⇌ (7Z,10Z,13Z,16Z)-docosatetraenoyl-CoA + NADP+  (endoplasmic reticulum)
   Genes: ELOVL1
   Evidence: PMID 10970790

314. RE3161R
   H+ + linoleoyl-CoA + malonyl-CoA → CO2 + CoA + 3-oxoeicosa-cis,cis-11,14-dienoyl-CoA  (endoplasmic reticulum)
   Genes: ELOVL5 or ELOVL1 or ELOVL6 or ELOVL2
   Evidence: PMID 10970790

315. RE3162R
   H+ + NADPH + 3-oxoeicosa-cis,cis-11,14-dienoyl-CoA ⇌ NADP+ + (3S)-hydroxy-eicosa-cis,cis-11,14-dienoyl-CoA  (endoplasmic reticulum)
   Genes: ELOVL1
   Evidence: PMID 10970790

316. RE3163R
   (3S)-hydroxy-eicosa-cis,cis-11,14-dienoyl-CoA ⇌ H2O + trans,cis,cis-2,11,14-eicosatrienoyl-CoA  (endoplasmic reticulum)
   Genes: ELOVL1
   Evidence: PMID 10970790

317. RE3164R
   H+ + NADPH + trans,cis,cis-2,11,14-eicosatrienoyl-CoA ⇌ (11Z,14Z)-eicosadienoyl-CoA + NADP+  (endoplasmic reticulum)
   Genes: ELOVL1
   Evidence: PMID 10970790

318. RE3165R
   dihomo-gamma-linolenoyl-CoA + H+ + malonyl-CoA → CO2 + CoA + 3-oxo-docosa-cis,cis,cis-10,13,16-trienoyl-CoA  (endoplasmic reticulum)
   Genes: ELOVL5 or ELOVL1 or ELOVL6 or ELOVL2
   Evidence: PMID 10970790

319. RE3166R, EC 6.2.1.3
   H+ + NADPH + 3-oxo-docosa-cis,cis,cis-10,13,16-trienoyl-CoA ⇌ NADP+ + 3(S)-hydroxy-10,13,16-all-cis-docosatrienoyl-CoA  (endoplasmic reticulum)
   Genes: ELOVL1
   Evidence: PMID 10970790

320. RE3167R, EC 1.3.1.70
   3(S)-hydroxy-10,13,16-all-cis-docosatrienoyl-CoA ⇌ H2O + trans,cis,cis,cis-2,10,13,16-docosatetraenoyl-CoA  (endoplasmic reticulum)
   Genes: ELOVL1
   Evidence: PMID 10970790

321. RE3168R, EC 2.3.1.16
   H+ + NADPH + trans,cis,cis,cis-2,10,13,16-docosatetraenoyl-CoA ⇌ 10,13,16-docosatrienoyl-CoA + NADP+  (endoplasmic reticulum)
   Genes: ELOVL1
   Evidence: PMID 10970790

322. Transport of 2-Methylcrotonoyl Coenzyme A into Cytosol
   tiglyl-CoA [mitochondria] ⇌ tiglyl-CoA [cytosol]
   Genes: DBI
   Evidence: PMID 20511713, 11859412, 16908521, 8001684

323. Transport of (R)-3-Hydroxybutanoyl Coenzyme A into Cytosol
   (R)-3-hydroxybutanoyl-CoA [mitochondria] ⇌ (R)-3-hydroxybutanoyl-CoA [cytosol]
   Genes: DBI
   Evidence: PMID 20511713, 11859412, 16908521, 8001684

324. Transport of Decenoyl Carnitine into Extra Cellular Space
   Decenoyl Carnitine [cytosol] → Decenoyl Carnitine [extracellular]
   Evidence: PMID 19720082 Closed in the default model.

325. Transport of Butyryl Carnitine into the Extra Cellular Space, EC 1.1.1.62
   O-butanoylcarnitine [cytosol] → O-butanoylcarnitine [extracellular]
   Evidence: PMID 19720082

326. Transport of Octenoyl Carnitine into the Extra Cellular Space
   Octenoyl Carnitine [cytosol] → Octenoyl Carnitine [extracellular]
   Evidence: PMID 12828998 Closed in the default model.

327. Transport of Octanoyl Carnitine into the Extra Cellular Space
   L-octanoylcarnitine [cytosol] → L-octanoylcarnitine [extracellular]
   Evidence: PMID 19720082 Closed in the default model.

328. Transport of Decanoate (N-C10:0) into the E.R. by Diffusion
   decanoic acid [cytosol] ⇌ decanoic acid [endoplasmic reticulum]
   Evidence: PMID 20086080, 16829065, 19801636, 10446294

329. Fatty Acid Omega Oxidation (Mc10->W-Ohmc10), Endoplasmatic Reticulum
   H+ + NADPH + O2 + decanoic acid → H2O + NADP+ + W-Hydroxydecanoicacid  (endoplasmic reticulum)
   Genes: CYP4F2 and CYP4F3

330. Transport of W-Hydroxydecanoic Acid by Diffusion
   W-Hydroxydecanoicacid [endoplasmic reticulum] ⇌ W-Hydroxydecanoicacid [cytosol]
   Evidence: PMID 10331655, 11478366

331. Fatty Acid Omega Oxidation (W-Ohmc10->Dc10)
   H2O + 2 NAD+ + W-Hydroxydecanoicacid → 3 H+ + 2 NADH + Sebacicacid  (cytosol)
   Genes: ALDH3A2 and ADH5

332. Activation of Sebacic Acidd
   ATP + CoA + Sebacicacid → AMP + PPi + Sebacoyl Coenzyme A  (cytosol)
   Evidence: PMID 16103133

333. Transport of Sebacic Acid into Cytosol (Diffusion)
   Sebacicacid [peroxisome] ⇌ Sebacicacid [cytosol]
   Evidence: PMID 20086080, 16829065, 19801636, 10446294

334. Transport of Dodecenoyl Carnitine into Extra Cellular Space
   Dodecenoyl Carnitine [cytosol] → Dodecenoyl Carnitine [extracellular]
   Evidence: PMID 20026021 Closed in the default model.

335. Transport of Decadienoyl Carnitine into the Extra Cellular Space
   Decadienoyl Carnitine [cytosol] → Decadienoyl Carnitine [extracellular]
   Evidence: PMID 21215187 Closed in the default model.

336. Absorption Or Uptake of 13-Docosenoic Acid into Cells
   ATP [cytosol] + cis-erucic acid [extracellular] + CoA [cytosol] → AMP [cytosol] + PPi [cytosol] + 13-Docosenoyl Coenzyme A [cytosol]
   Genes: SLC27A5 or SLC27A6 or SLC27A1 or SLC27A2 or SLC27A3 or SLC27A4
   Evidence: PMID 16868315, 17901542, 16357361, 17495600

337. Transport of Docosanoic Acid by Diffusion
   behenic acid [cytosol] ⇌ behenic acid [endoplasmic reticulum]
   Evidence: PMID 10331655, 11478365

338. Fatty Acid Omega Oxidation by Hydroxylases (C22->C22Dc), Endoplasmatic Reticulum
   behenic acid + 2 H+ + 3 NADPH + 3 O2 → 4 H2O + 3 NADP+ + Docosanedioicacid  (endoplasmic reticulum)
   Genes: CYP4F2 and CYP4F3
   Evidence: PMID 15716582, 19783438 Closed in the default model.

339. Transport of Docosanedioic Acid by Diffusion
   Docosanedioicacid [endoplasmic reticulum] → Docosanedioicacid [cytosol]
   Evidence: PMID 10331655, 11478366 Closed in the default model.

340. Excretion of Docosanedioic Acid
   Docosanedioicacid [cytosol] ⇌ Docosanedioicacid [extracellular]
   Evidence: PMID 15716582

341. Fatty Acid Omega Oxidation (C22->W-Ohc22), Endoplasmatic Reticulum
   behenic acid + NADPH + O2 → H2O + NADP+ + W-Hydroxydocosanoicacid  (endoplasmic reticulum)
   Genes: CYP4F2 and CYP4F3
   Evidence: PMID 15716582, 19783438

342. Transport of W-Hydroxydocosanoic Acid by Diffusion
   W-Hydroxydocosanoicacid [endoplasmic reticulum] ⇌ W-Hydroxydocosanoicacid [cytosol]
   Evidence: PMID 10331655, 11478366

343. Fatty Acid Omega Oxidation (W-Ohc22->C22Dc)
   H2O + 2 NAD+ + W-Hydroxydocosanoicacid → 2 H+ + 2 NADH + Docosanedioicacid  (cytosol)
   Genes: ALDH3A2 and ADH5
   Evidence: PMID 15716582

344. Fatty Acid Beta Oxidation (C10:1->C8:0), Peroxisomal
   (2E)-decenoyl-CoA + CoA + H2O + NAD+ → acetyl-CoA + H+ + NADH + octanoyl-CoA  (peroxisome)
   Genes: ACAA1 and EHHADH and HSD17B4
   Evidence: PMID 20558530

345. Fatty Acid Beta Xoidation (C12:1->C10), Peroxisomal
   (2E)-dodecenoyl-CoA + CoA + H2O + NAD+ → acetyl-CoA + decanoyl-CoA + H+ + NADH  (peroxisome)
   Genes: ACAA1 and EHHADH and HSD17B4
   Evidence: PMID 10709653, 11296696, 11330072, 16766224

346. Fatty Acid Alpha Oxidation (2-Hydroxyphytanoyl Coenzyme A) (NADP), Peroxisomal
   2-hydroxyphytanoyl-CoA + H2O + NADP+ → formyl-CoA + 2 H+ + NADPH + pristanic acid  (peroxisome)
   Genes: ALDH3A2 and HACL1
   Evidence: PMID 11356164, 8144536

347. Fatty Acid Alpha Oxidation (2-Hydroxyphytanoyl Coenzyme A) (NAD), Peroxisomal
   2-hydroxyphytanoyl-CoA + H2O + NAD+ → formyl-CoA + 2 H+ + NADH + pristanic acid  (peroxisome)
   Genes: ALDH3A2 and HACL1
   Evidence: PMID 11591435

348. Fatty Acid Omega Oxidation (C16->W-Ohc16), Endoplasmatic Reticulum
   H+ + NADPH + O2 + palmitate → H2O + NADP+ + 16-hydroxyhexadecanoic acid  (endoplasmic reticulum)
   Genes: CYP4F2 and CYP4F3
   Evidence: PMID 4703570, 9827430, 15060085 Closed in the default model.

349. Transport of W-Hydroxypalmitic Acid by Diffusion
   16-hydroxyhexadecanoic acid [endoplasmic reticulum] → 16-hydroxyhexadecanoic acid [cytosol]
   Evidence: PMID 10331655, 11478366 Closed in the default model.

350. Fatty Acid Omega Oxidation (W-Ohc16->C16Dc)
   16-hydroxyhexadecanoic acid + H2O + 2 NAD+ → 3 H+ + 2 NADH + Hexadecanediocacid  (cytosol)
   Genes: ALDH3A2 and ADH5
   Evidence: PMID 15060085, 4062873

351. Transport of Hexadecanedioc Acid by Diffusion
   Hexadecanediocacid [cytosol] ⇌ Hexadecanediocacid [endoplasmic reticulum]
   Evidence: PMID 10331655, 11478366

352. Fatty Acid Activation (C16Dc), Endoplasmatic Reticulum
   ATP + CoA + Hexadecanediocacid → AMP + PPi + Hexadecanedioyl Coenzyme A  (endoplasmic reticulum)
   Genes: ACSL5
   Evidence: PMID 15060085, 4062873

353. Transport of Hexadecanedioyl Coa
   Hexadecanedioyl Coenzyme A [endoplasmic reticulum] ⇌ Hexadecanedioyl Coenzyme A [cytosol]
   Genes: DBI
   Evidence: PMID 20511713, 11859412, 16908521, 8001684

354. Transport of Hexadecanedioyl Coa
   Hexadecanedioyl Coenzyme A [endoplasmic reticulum] → Hexadecanedioyl Coenzyme A [peroxisome]
   Genes: DBI
   Evidence: PMID 20511713, 11859412, 16908521, 8001684

355. Fatty Acid Beta Oxidation (C16Dc->C14Dc), Peroxisomal
   CoA + H2O + NAD+ + O2 + Hexadecanedioyl Coenzyme A → acetyl-CoA + H+ + H2O2 + NADH + Tetradecanedioyl Coenzyme A  (peroxisome)
   Genes: ACAA1 and EHHADH and HSD17B4 and ACOX1
   Evidence: PMID 15060085, 9827430

356. Fatty Acid Beta Oxidation (C14Dc->C12Dc), Peroxisomal
   CoA + H2O + NAD+ + O2 + Tetradecanedioyl Coenzyme A → acetyl-CoA + H+ + H2O2 + NADH + Dodecanedioyl Coenzyme A  (peroxisome)
   Genes: ACAA1 and EHHADH and HSD17B4 and ACOX1
   Evidence: PMID 15060085, 9827430, 12651823

357. Thioesterification of Dodecanedioyl Coenzyme A for Release into Cytosol
   H2O + Dodecanedioyl Coenzyme A → CoA + H+ + Dodecanedioic Acid  (peroxisome)
   Genes: ACOT8
   Evidence: PMID 15007068, 18538142, 16141203

358. Transport of Dodecanedioic Acid by Diffusion
   Dodecanedioic Acid [peroxisome] ⇌ Dodecanedioic Acid [cytosol]
   Evidence: PMID 20086080, 16829065, 19801636, 10446294

359. Activation of Dodecanedioic Acid
   ATP + CoA + Dodecanedioic Acid → AMP + PPi + Dodecanedioyl Coenzyme A  (cytosol)
   Evidence: PMID 16103133 Closed in the default model.

360. Fatty Acid Beta Oxidation (C12Dc->C10Dc), Peroxisomal
   CoA + H2O + NAD+ + O2 + Dodecanedioyl Coenzyme A → acetyl-CoA + H+ + H2O2 + NADH + Sebacoyl Coenzyme A  (peroxisome)
   Genes: ACAA1 and EHHADH and HSD17B4 and ACOX1
   Evidence: PMID 15060085, 9827430, 20543534

361. Fatty Acid Beta Oxidation (C10Dc->C8Dc)
   CoA + H2O + NAD+ + O2 + Sebacoyl Coenzyme A → acetyl-CoA + H+ + H2O2 + NADH + Suberyl Coenzyme A  (peroxisome)
   Genes: ACAA1 and EHHADH and HSD17B4 and ACOX1
   Evidence: PMID 15060085, 9827430

362. Fatty Acid Beta Oxidation (C8Dc->C6Dc), Peroxisomal
   CoA + H2O + NAD+ + O2 + Suberyl Coenzyme A → acetyl-CoA + H+ + H2O2 + NADH + Adipoyl Coenzyme A  (peroxisome)
   Genes: ACAA1 and EHHADH and HSD17B4 and ACOX1
   Evidence: PMID 15060085, 9827430

363. Production of Adipoyl Carnitine
   L-carnitine + Adipoyl Coenzyme A ⇌ CoA + Adipoyl Carnitine  (peroxisome)
   Genes: CROT
   Evidence: PMID 15060085, 18264800, 20560540

364. Thioesterification of Adipoyl Coenzyme A for Release into Cytosol
   H2O + Adipoyl Coenzyme A → CoA + H+ + Adipic Acid  (peroxisome)
   Genes: ACOT8
   Evidence: PMID 15007068, 18538142, 16141203

365. Transport into Cytosol (Diffusion)
   Adipic Acid [peroxisome] ⇌ Adipic Acid [cytosol]
   Evidence: PMID 20086080, 16829065, 19801636, 10446294

366. Activation of Adipic Acid for Formation of Adipoyl Carnitine
   ATP + CoA + Adipic Acid → AMP + PPi + Adipoyl Coenzyme A  (cytosol)
   Evidence: PMID 16103133

367. Fatty Acid Beta Oxidation (C6Dc->C4Dc), Peroxisomal
   CoA + H2O + NAD+ + O2 + Adipoyl Coenzyme A → acetyl-CoA + H+ + H2O2 + NADH + succinyl-CoA  (peroxisome)
   Genes: ACAA1 and EHHADH and HSD17B4 and ACOX1
   Evidence: PMID 15060085, 9827430

368. Production of Succinyl Carnitine
   L-carnitine + succinyl-CoA ⇌ CoA + Succinyl Carnitine  (peroxisome)
   Genes: CROT
   Evidence: PMID 15060085, 18264800, 20560540

369. Thioesterification of Succinyl Coenzyme A for Release into Cytosol
   H2O + succinyl-CoA → CoA + H+ + succinate  (peroxisome)
   Genes: ACOT8 or ACOT4
   Evidence: PMID 15007068, 18538142, 16141203

370. Formation of 3-Hydroxy-Adipoyl Coa, EC 1.3.3.6, 4.2.1.17
   H2O + O2 + Adipoyl Coenzyme A → H2O2 + 3-Hydroxy-Adipoyl Coenzyme A  (peroxisome)
   Genes: (EHHADH and ACOX1) or (ECH1 and ACOX1)
   Evidence: PMID 2739576

371. Formation of 3-Hydroxy-Adipate
   H2O + 3-Hydroxy-Adipoyl Coenzyme A → CoA + H+ + 3-Hydroxy-Adipate  (peroxisome)
   Evidence: PMID 2739576

372. Thioesterification of Suberyl Coenzyme A for Release into Cytosol
   H2O + Suberyl Coenzyme A → CoA + H+ + Suberic Acid  (peroxisome)
   Genes: ACOT8
   Evidence: PMID 15007068, 18538142, 16141203

373. Transport of Suberic Acid into Cytosol (Diffusion)
   Suberic Acid [peroxisome] ⇌ Suberic Acid [cytosol]
   Evidence: PMID 20086080, 16829065, 19801636, 10446294

374. Activation of Suberic Acid for Formation of Suberyl Carnitine
   ATP + CoA + Suberic Acid → AMP + PPi + Suberyl Coenzyme A  (cytosol)
   Evidence: PMID 16103133

375. Production of Suberyl Carnitine
   L-carnitine + Suberyl Coenzyme A ⇌ CoA + Suberyl Carnitine  (peroxisome)
   Genes: CROT
   Evidence: PMID 15060085, 18264800, 20560540

376. Formation of 3-Hydoxy-Suberyl Coa, EC 1.3.3.6, 4.2.1.17
   H2O + O2 + Suberyl Coenzyme A → H2O2 + 3-Hydoxy-Suberyl Coenzyme A  (peroxisome)
   Genes: (EHHADH and ACOX1) or (ECH1 and ACOX1)

377. Formation of 3-Hydoxy-Suberic Acid
   H2O + 3-Hydoxy-Suberyl Coenzyme A → CoA + H+ + 3-Hydoxy-Suberic Acid  (peroxisome)

378. Production of Sebacoyl Carnitine
   L-carnitine + Sebacoyl Coenzyme A ⇌ CoA + Sebacoyl Carnitine  (peroxisome)
   Genes: CROT
   Evidence: PMID 15060085, 18264800, 20560540

379. Thioesterification of Sebacoylcoa for Release into Cytosol
   H2O + Sebacoyl Coenzyme A → CoA + H+ + Sebacicacid  (peroxisome)
   Genes: ACOT8
   Evidence: PMID 15007068, 18538142, 16141203

380. Formation of 3-Hydroxy-Sebacoyl Coa, EC 1.3.3.6, 4.2.1.17
   H2O + O2 + Sebacoyl Coenzyme A → H2O2 + 3-Hydroxy-Sebacoyl Coenzyme A  (peroxisome)
   Genes: (EHHADH and ACOX1) or (ECH1 and ACOX1)
   Evidence: PMID 8295400, 14708889, 1444166

381. Formation of 3-Hydroxy-Sebacic Acid
   H2O + 3-Hydroxy-Sebacoyl Coenzyme A → CoA + H+ + 3-Hydroxy-Sebacic Acid  (peroxisome)
   Evidence: PMID 8295400, 14708889, 1444166

382. Production of Dodecanedioyl Carnitine
   L-carnitine + Dodecanedioyl Coenzyme A ⇌ CoA + Dodecanedioyl Carnitine  (peroxisome)
   Genes: CROT
   Evidence: PMID 15060085, 18264800, 20560540

383. Fatty Acid Beta Oxidation (C17->C15), Mitochondrial
   CoA + FAD + H2O + heptadecanoyl-CoA + NAD+ → acetyl-CoA + FADH2 + H+ + NADH + pentadecanoyl-CoA  (mitochondria)
   Genes: ACADVL and HADHA and HADHB
   Evidence: PMID 18391478

384. Beta Oxidation of Long Chain Fatty Acid (Odd Chain), EC 1.3.99.3
   6 CoA + 6 FAD + 6 H2O + 6 NAD+ + pentadecanoyl-CoA → 6 acetyl-CoA + 6 FADH2 + 6 H+ + 6 NADH + propanoyl-CoA  (mitochondria)
   Genes: ACADM or ACADS
   Evidence: PMID 2565344

385. Fatty Acid Beta Oxidation (C15->C13), Mitochondrial
   CoA + FAD + H2O + NAD+ + pentadecanoyl-CoA → acetyl-CoA + FADH2 + H+ + NADH + Tridecanoyl Coenzyme A  (mitochondria)
   Genes: ACADVL and HADHA and HADHB
   Evidence: PMID 18391478

386. Fatty Acid Beta Oxidation (C13->C11), Mitochondrial
   CoA + FAD + H2O + NAD+ + Tridecanoyl Coenzyme A → acetyl-CoA + FADH2 + H+ + NADH + Undecanoyl Coenzyme A  (mitochondria)
   Genes: ACADVL and HADHA and HADHB
   Evidence: PMID 18391478

387. Fatty Acid Beta Oxidation (C11->C9), Mitochondrial
   CoA + FAD + H2O + NAD+ + Undecanoyl Coenzyme A → acetyl-CoA + FADH2 + H+ + NADH + Nonanoyl Coenzyme A  (mitochondria)
   Genes: ACADM and ECHS1 and HADH and ACAA2
   Evidence: PMID 18391478

388. Fatty Acid Beta Oxidation (C9->C7), Mitochondrial
   CoA + FAD + H2O + NAD+ + Nonanoyl Coenzyme A → acetyl-CoA + FADH2 + H+ + NADH + Heptanoyl Coenzyme A  (mitochondria)
   Genes: ACADM and ECHS1 and HADH and ACAA2
   Evidence: PMID 18391478

389. Fatty Acid Beta Oxidation (C7->C5), Mitochondrial
   CoA + FAD + H2O + NAD+ + Heptanoyl Coenzyme A → acetyl-CoA + FADH2 + H+ + NADH + Pentanoyl Coenzyme A  (mitochondria)
   Genes: ACADM and ECHS1 and HADH and ACAA2
   Evidence: PMID 18391478

390. Fatty Acid Beta Oxidation (C5->C3), Mitochondrial
   CoA + FAD + H2O + NAD+ + Pentanoyl Coenzyme A → acetyl-CoA + FADH2 + H+ + NADH + propanoyl-CoA  (mitochondria)
   Genes: ACADS and ECHS1 and HADH and ACAA2
   Evidence: PMID 10200137

391. Fatty Acid Beta Oxidation (C18:2->C16:2), Mitochondrial
   CoA + FAD + H2O + linoleoyl-CoA + NAD+ → acetyl-CoA + FADH2 + H+ + NADH + 7,10-Hexadecadienoyl Coenzyme A  (mitochondria)
   Genes: ACADVL and HADHA and HADHB

392. Fatty Acid Beta Oxidation (C16:2->C14:2), Mitochondrial
   CoA + FAD + H2O + NAD+ + 7,10-Hexadecadienoyl Coenzyme A → acetyl-CoA + FADH2 + H+ + NADH + 5,8-Tetradecadienoyl Coenzyme A  (mitochondria)
   Genes: ACADVL and HADHA and HADHB
   Evidence: PMID 20195903, 20490924, 17143551

393. Fatty Acid Beta Oxidation (C18:2->C18:2Oh), Mitochondrial
   FAD + H2O + linoleoyl-CoA → FADH2 + 3-Hydroxyoctadecadienoyl Coenzyme A  (mitochondria)
   Genes: ACADVL and HADHA
   Evidence: PMID 9510849

394. Transport of 3-Hydroxyoctadecadienoyl Coenzyme A from Mitochondria into Cytosol
   3-Hydroxyoctadecadienoyl Coenzyme A [mitochondria] ⇌ 3-Hydroxyoctadecadienoyl Coenzyme A [cytosol]
   Genes: DBI
   Evidence: PMID 20511713, 11859412, 16908521, 8001684

395. Fatty Acid Beta Oxidation (C22:5->C22:6), Mitochondrial
   (4Z,7Z,10Z,13Z,16Z)-docosapentaenoyl-CoA + FAD → FADH2 + 2,4,7,10,13,16-Docosahexenoyl Coenzyme A  (mitochondria)
   Genes: ACADVL
   Evidence: PMID 17374501

396. Fatty Acid Beta Oxidation (C22:6->C22:5), Mitochondrial
   H+ + NADPH + 2,4,7,10,13,16-Docosahexenoyl Coenzyme A → NADP+ + 3,7,10,13,16-Docosapentenoyl Coenzyme A  (mitochondria)
   Genes: DECR1
   Evidence: PMID 7818482

397. Isomerization (C22:5), Mitochondrial
   3,7,10,13,16-Docosapentenoyl Coenzyme A → 2,7,10,13,16-Docosapentenoyl Coenzyme A  (mitochondria)
   Genes: ECI1
   Evidence: PMID 15351645

398. Fatty Acid Beta Oxidation (C22:5->C20:4), Mitochondrial
   CoA + H2O + NAD+ + 2,7,10,13,16-Docosapentenoyl Coenzyme A → acetyl-CoA + H+ + NADH + 5,8,11,14-Eicosatetraenoyl Coenzyme A  (mitochondria)
   Genes: HADHA and HADHB
   Evidence: PMID 20195903, 20490924, 17143551

399. Fatty Acid Beta Oxidation (C20:4->C18:4), Mitochondrial
   CoA + FAD + H2O + NAD+ + 5,8,11,14-Eicosatetraenoyl Coenzyme A → acetyl-CoA + FADH2 + H+ + NADH + 3,6,9,12-Octadecatetraenoyl Coenzyme A  (mitochondria)
   Genes: ACADVL and HADHA and HADHB
   Evidence: PMID 20195903, 20490924, 17143551

400. Isomerization of (C18:4), Mitochondrial
   3,6,9,12-Octadecatetraenoyl Coenzyme A → 2,6,9,12-Octadecatetraenoyl Coenzyme A  (mitochondria)
   Genes: ECI1
   Evidence: PMID 15351645

401. Fatty Acid Beta Oxidation (C18:4->C16:3), Mitochondrial
   CoA + H2O + NAD+ + 2,6,9,12-Octadecatetraenoyl Coenzyme A → acetyl-CoA + H+ + NADH + 4,7,10-Hexadecatrienoyl Coenzyme A  (mitochondria)
   Genes: HADHA and HADHB
   Evidence: PMID 20195903, 20490924, 17143551

402. Fatty Acid Beta Oxidation (C22:6->C22:7), Mitochondrial
   (4Z,7Z,10Z,13Z,16Z,19Z)-docosahexaenoyl-CoA + FAD → FADH2 + 2,4,7,10,13,16,19-Docosaheptenoyl Coenzyme A  (mitochondria)
   Genes: ACADVL
   Evidence: PMID 17374501

403. Fatty Acid Beta Oxidation (C22:7->C22:6), Mitochondrial
   H+ + NADPH + 2,4,7,10,13,16,19-Docosaheptenoyl Coenzyme A → NADP+ + 3,7,10,13,16,19-Docosahexenoyl Coenzyme A  (mitochondria)
   Genes: DECR1
   Evidence: PMID 7818482

404. Isomerization (C22:6), Mitochondrial
   3,7,10,13,16,19-Docosahexenoyl Coenzyme A → 2,7,10,13,16,19-Docosahexenoyl Coenzyme A  (mitochondria)
   Genes: ECI1
   Evidence: PMID 15351645

405. Fatty Acid Beta Oxidation (C22:6->C20:5), Mitochondrial
   CoA + H2O + NAD+ + 2,7,10,13,16,19-Docosahexenoyl Coenzyme A → acetyl-CoA + H+ + NADH + 5,8,11,14,17-Eicosapentenoyl Coenzyme A  (mitochondria)
   Genes: ACADVL and HADHA and HADHB
   Evidence: PMID 20195903, 20490924, 17143551

406. Fatty Acid Beta Oxidation (C20:5->C18:5), Mitochondrial
   CoA + FAD + H2O + NAD+ + 5,8,11,14,17-Eicosapentenoyl Coenzyme A → acetyl-CoA + FADH2 + H+ + NADH + 3,6,9,12,15-Octadecapentenoyl Coenzyme A  (mitochondria)
   Genes: ACADVL and HADHA and HADHB
   Evidence: PMID 20195903, 20490924, 17143551

407. Isomerization (C18:5), Mitochondrial
   3,6,9,12,15-Octadecapentenoyl Coenzyme A → 2,6,9,12,15-Octadecapentenoyl Coenzyme A  (mitochondria)
   Genes: ECI1
   Evidence: PMID 15351645

408. Fatty Acid Beta Oxidation (C18:5->C16:4), Mitochondrial
   CoA + H2O + NAD+ + 2,6,9,12,15-Octadecapentenoyl Coenzyme A → acetyl-CoA + H+ + NADH + 4,7,10,13-Hexadecatetraenoyl Coenzyme A  (mitochondria)
   Genes: ACADVL and HADHA and HADHB
   Evidence: PMID 20195903, 20490924, 17143551

409. Hydrolysis of 5, 8, 11, 14, 17-Eicosapentenoylcoa to 5, 8, 11, 14, 17-Eicosapentenoic Acid, EC 3.1.2.2
   H2O + 5,8,11,14,17-Eicosapentenoyl Coenzyme A → CoA + H+ + 5,8,11,14,17-Eicosapentenoic Acid  (mitochondria)
   Genes: ACOT7 or ACOT8 or ACOT13 or ACOT2
   Evidence: PMID 11755680

410. Fatty Acid Beta Oxidation (C24:1->C22:1), Peroxisomal
   (15Z)-tetracosenoyl-CoA + CoA + H2O + NAD+ + O2 → acetyl-CoA + H+ + H2O2 + NADH + 13-Docosenoyl Coenzyme A  (peroxisome)
   Genes: ACAA1 and EHHADH and HSD17B4 and ACOX1
   Evidence: PMID 20626744

411. Fatty Acid Beta Oxidation (C22:1->C20:1), Peroxisomal
   CoA + H2O + NAD+ + O2 + 13-Docosenoyl Coenzyme A → acetyl-CoA + H+ + H2O2 + NADH + 11-Eicosenoyl Coenzyme A  (peroxisome)
   Genes: ACAA1 and EHHADH and HSD17B4 and ACOX1
   Evidence: PMID 20626744

412. Fatty Acid Beta Xoidation (C20:1->C18:1), Peroxisomal
   CoA + H2O + NAD+ + O2 + 11-Eicosenoyl Coenzyme A → acetyl-CoA + H+ + H2O2 + NADH + 9-Octadecenoyl Coenzyme A  (peroxisome)
   Genes: ACAA1 and EHHADH and HSD17B4 and ACOX1
   Evidence: PMID 20626744, 3821403

413. Fatty Acid Beta Xoidation (C18:1->C16:1), Peroxisomal
   CoA + H2O + NAD+ + O2 + 9-Octadecenoyl Coenzyme A → acetyl-CoA + H+ + H2O2 + NADH + 7-Hexadecenoyl Coenzyme A  (peroxisome)
   Genes: ACAA1 and EHHADH and HSD17B4 and ACOX1
   Evidence: PMID 10709653, 11296696, 11330072, 16766224, 3821403

414. Fatty Acid Beta Xoidation (C16:1->C14:1), Peroxisomal
   CoA + H2O + NAD+ + O2 + 7-Hexadecenoyl Coenzyme A → acetyl-CoA + H+ + H2O2 + NADH + 5-Tetradecenoyl Coenzyme A  (peroxisome)
   Genes: ACAA1 and EHHADH and HSD17B4 and ACOX1
   Evidence: PMID 10709653, 11296696, 11330072, 16766224

415. Fatty Acid Beta Xoidation (C14:1->C12:1), Peroxisomal
   CoA + H2O + NAD+ + O2 + 5-Tetradecenoyl Coenzyme A → (3Z)-dodecenoyl-CoA + acetyl-CoA + H+ + H2O2 + NADH  (peroxisome)
   Genes: ACAA1 and EHHADH and HSD17B4 and ACOX1
   Evidence: PMID 10709653, 11296696, 11330072, 16766224

416. Fatty Acid Beta Oxidation (C5->C5Oh), Mitochondrial
   3-methylcrotonyl-CoA + H2O → 3-Hydroxyisovaleryl Coenzyme A  (mitochondria)
   Evidence: PMID 8582058

417. Transport of 3-Hydroxyisovalerylcoa from Mitochondria into the Cytosol
   3-Hydroxyisovaleryl Coenzyme A [mitochondria] ⇌ 3-Hydroxyisovaleryl Coenzyme A [cytosol]
   Genes: DBI
   Evidence: PMID 20511713, 11859412, 16908521, 8001684

418. Fatty Acid Beta Oxidation Trans (C18:2->C16:2), Mitochondrial
   (6Z,9Z)-octadecadienoyl-CoA + CoA + FAD + H2O + NAD+ → acetyl-CoA + FADH2 + H+ + NADH + Trans7,10-Hexadecadienoyl Coenzyme A  (mitochondria)
   Genes: ACADVL and HADHA and HADHB
   Evidence: PMID 20195903, 20490924, 17143551

419. Fatty Acid Beta Oxidation (C16:2->C16:2Oh), Mitochondrial
   FAD + H2O + Trans7,10-Hexadecadienoyl Coenzyme A → FADH2 + 3-Hydroxy Trans7,10-Hexadecadienoyl Coenzyme A  (mitochondria)
   Genes: ACADVL and HADHA
   Evidence: PMID 21281499

420. Transport of 3-Hydroxy Trans7, 10-Hexadecadienoylcoa from Mitochondria into Cytosol
   3-Hydroxy Trans7,10-Hexadecadienoyl Coenzyme A [mitochondria] ⇌ 3-Hydroxy Trans7,10-Hexadecadienoyl Coenzyme A [cytosol]
   Genes: DBI
   Evidence: PMID 20511713, 11859412, 16908521, 8001684

421. Fatty Acid Beta Oxidation Trans (C16:2->C14:2), Mitochondrial
   CoA + FAD + H2O + NAD+ + Trans7,10-Hexadecadienoyl Coenzyme A → acetyl-CoA + FADH2 + H+ + NADH + Trans5,8Tetradecadienoyl Coenzyme A  (mitochondria)
   Genes: ACADVL and HADHA and HADHB
   Evidence: PMID 20195903, 20490924, 17143551

422. Fatty Acid Beta Oxidation (C14:2->C14:2Oh), Mitochondrial
   FAD + H2O + Trans5,8Tetradecadienoyl Coenzyme A → FADH2 + 3-Hydroxy Trans5,8Tetradecadienoyl Coenzyme A  (mitochondria)
   Genes: ACADVL and HADHA
   Evidence: PMID 21281499

423. Transport of 3-Hydroxytetradeca Dienoyl Coenzyme A from Mitochondria into Cytosol
   3-Hydroxy Trans5,8Tetradecadienoyl Coenzyme A [mitochondria] ⇌ 3-Hydroxy Trans5,8Tetradecadienoyl Coenzyme A [cytosol]
   Genes: DBI
   Evidence: PMID 20511713, 11859412, 16908521, 8001684

424. Fatty Acid Beta Oxidation Trans (C14:2->C12:2), Mitochondrial
   CoA + FAD + H2O + NAD+ + Trans5,8Tetradecadienoyl Coenzyme A → acetyl-CoA + FADH2 + H+ + NADH + Trans3,6Dodecadienoyl Coenzyme A  (mitochondria)
   Genes: ACADVL and HADHA and HADHB
   Evidence: PMID 20195903, 20490924, 17143551

425. Isomerization Trans (C12:2), Mitochondrial
   Trans3,6Dodecadienoyl Coenzyme A → Trans2,6Dodecadienoyl Coenzyme A  (mitochondria)
   Genes: ECI1
   Evidence: PMID 15351645

426. Fatty Acid Beta Oxidation Trans (C12:2->C10:1), Mitochondrial
   CoA + H2O + NAD+ + Trans2,6Dodecadienoyl Coenzyme A → acetyl-CoA + H+ + NADH + Trans4Decenoyl Coenzyme A  (mitochondria)
   Genes: ECHS1 and HADH and ACAA2
   Evidence: PMID 20195903, 20490924, 17143551

427. Fatty Acid Beta Oxidation Trans (C10:1->C10:2), Mitochondrial
   FAD + Trans4Decenoyl Coenzyme A → FADH2 + Cis2Trans4Decadienoyl Coenzyme A  (mitochondria)
   Genes: ACADM
   Evidence: PMID 15337167

428. Fatty Acid Beta Oxidation Trans (C10:2->C10:1), Mitochondrial
   H+ + NADPH + Cis2Trans4Decadienoyl Coenzyme A → NADP+ + trans-3-decenoyl-CoA  (mitochondria)
   Genes: DECR1
   Evidence: PMID 7818482

429. Hydrolysis of Trans7, 10-Hexadecadienoylcoa to 7Z, 10Z-Hexadecadienoic Acid, EC 3.1.2.2
   H2O + Trans7,10-Hexadecadienoyl Coenzyme A → CoA + H+ + 7Z,10Z-Hexadecadienoic Acid  (mitochondria)
   Genes: ACOT7 or ACOT8 or ACOT13 or ACOT2
   Evidence: PMID 11755680

430. Transport of Glutaryl Coenzyme A from Mitochondria into Cytosol
   glutaryl-CoA [mitochondria] ⇌ glutaryl-CoA [cytosol]
   Genes: DBI
   Evidence: PMID 20511713, 11859412, 16908521, 8001684

431. Transport of Isovaleryl Coenzyme A from Mitochondria into Cytosol
   isovaleryl-CoA [mitochondria] → isovaleryl-CoA [cytosol]
   Genes: DBI
   Evidence: PMID 20511713, 11859412, 16908521, 8001684

432. Uptake of Vaccenic Acid
   ATP [cytosol] + cis-vaccenic acid [extracellular] + CoA [cytosol] → AMP [cytosol] + PPi [cytosol] + 11-Octadecenoyl Coenzyme A [cytosol]
   Genes: SLC27A5 or SLC27A6 or SLC27A1 or SLC27A2 or SLC27A3 or SLC27A4
   Evidence: PMID 16868315, 17901542, 16357361, 17495600

433. Transport of 3-Hydroxy-Octadecenoyl Carnitine into Extra Cellular Space
   3-Hydroxy-Octadecenoyl Carnitine [cytosol] → 3-Hydroxy-Octadecenoyl Carnitine [extracellular]
   Evidence: PMID 19720082 Closed in the default model.

434. Activation of Succinate
   ATP + CoA + succinate → AMP + PPi + succinyl-CoA  (cytosol)
   Evidence: PMID 16103133

435. Transport of Myristoyl Carnitine into Extra Cellular Space
   tetradecenoylcarnitine(5) [cytosol] → tetradecenoylcarnitine(5) [extracellular]
   Evidence: PMID 19720082 Closed in the default model.

436. Transport of Tetradecenoyl Carnitine into Extra Cellular Space
   Tetradecenoyl Carnitine [cytosol] → Tetradecenoyl Carnitine [extracellular]
   Evidence: PMID 19720082 Closed in the default model.

437. Acylcoa Hydrolase, Cis, Cis-11, 14-Eicosadienoyl Coenzyme A, EC 3.1.2.2
   (11Z,14Z)-eicosadienoyl-CoA + H2O → CoA + H+ + Cis,Cis-11,14-Eicosadienoic Acid  (cytosol)

438. Acylcoa Hydrolase, Cytosolic, EC 3.1.2.2
   H2O + hexanoyl-CoA → CoA + H+ + Hexanoate (N-C6:0)  (cytosol) Closed in the default model.

439. Hydrolysis of Tetradecadienoyl Coenzyme A to Cis-5, 8-Tetradecadienoic Acid, EC 3.1.2.2
   H2O + Tetradecadienoyl Coenzyme A → CoA + H+ + Cia-5,8, Tetradecadienoic Acid  (cytosol) Closed in the default model.

440. Hydrolysis of Fatty Acyl Coenzyme A (14:1)
   H2O + Tetradecenoyl Coenzyme A (N-C14:1) → (9E)-tetradecenoic acid + CoA + H+  (cytosol)
   Genes: ACOT1 Closed in the default model.

441. Formation of Hexanoic Acid
   H2O + hexanoyl-CoA → CoA + H+ + hexanoic acid  (cytosol)
   Evidence: PMID 8371066 Closed in the default model.

442. Formation of 5-Hydroxy-Hexanoate
   H+ + hexanoic acid + NADPH + O2 → H2O + NADP+ + 5-Hydroxyhexanoic Acid  (cytosol)
   Evidence: PMID 8371066 Closed in the default model.

443. Formation of 7-Hydroxy-Octanoate
   H+ + NADPH + O2 + octanoic acid → H2O + NADP+ + 7-Hydroxy-Octanoate  (cytosol)
   Evidence: PMID 8799296, 2094705 Closed in the default model.

444. Formation of Ethylmalonyl Coa
   butyryl-CoA + CO2 → H+ + Ethylmalonyl Coenzyme A  (cytosol)
   Evidence: PMID 500826, 8283379, 22133302, 8725270 Closed in the default model.

445. Formation of Ethylmalonic Acid
   H2O + Ethylmalonyl Coenzyme A → CoA + H+ + Ethylmalonic Acid  (cytosol)
   Evidence: PMID 500826, 8283379, 22133302, 8725270 Closed in the default model.

446. Formation of Methyl-Succinyl Coa, EC 1.1.1.27
   Ethylmalonyl Coenzyme A → Methyl-Succinyl Coenzyme A  (cytosol)
   Evidence: PMID 8799296, 2094705 Closed in the default model.

447. Formation of Methyl-Succinate
   H2O + Methyl-Succinyl Coenzyme A → CoA + H+ + Methyl-Succinate  (cytosol)
   Evidence: PMID 8799296, 2094705 Closed in the default model.

448. Dehydrogenation of Heptadecanoyl Coa, EC 1.3.8.8
   FAD + heptadecanoyl-CoA → FADH2 + Trans-Delta-2-Heptadecanoyl Coenzyme A  (mitochondria)
   Genes: ACADL

449. Hydrolysis of Heptadecenoyl Coa, EC 3.1.2.2
   H2O + Trans-Delta-2-Heptadecanoyl Coenzyme A → CoA + H+ + Trans-Delta-2-Heptadecanoic Acid  (mitochondria)
   Genes: ACOT7 or ACOT8 or ACOT13 or ACOT2
   Evidence: PMID 11755680

450. Hydrolysis of Trans, Cis, Cis-2, 11, 14-Eicosatrienoyl Coenzyme A to Trans, Cis, Cis-2, 11, 14-Eicosatrienoic Acid, EC 3.1.2.2
   H2O + trans,cis,cis-2,11,14-eicosatrienoyl-CoA → CoA + H+ + Trans,Cis,Cis-2,11,14-Eicosatrienoic Acid  (cytosol)
   Genes: ACOT7 or ACOT13 or ACOT11 or ACOT1
   Evidence: PMID 11755680

451. Electron Transfer Flavoprotein
   FADH2 + Electron Transfer Flavoprotein Oxidized → FAD + Electron Transfer Flavoprotein Reduced  (mitochondria)
   Genes: ETFB and ETFA
   Evidence: PMID 3170610, 7601336

452. Electron Transfer Flavoprotein-Ubiquinone Oxidoreductase, EC 1.5.5.1
   ubiquinone + Electron Transfer Flavoprotein Reduced → ubiquinol + Electron Transfer Flavoprotein Oxidized  (mitochondria)
   Genes: ETFDH
   Evidence: PMID 10444348, 12049629

453. Peroxisomal Acyl Coenzyme A Thioesterase
   H2O + phytanoyl-CoA → CoA + H+ + Phytanate  (peroxisome)
   Genes: ACOT2
   Evidence: PMID 10944470

454. Fatty Acid Activation (C16Br), Peroxisomal
   ATP + CoA + Phytanate → AMP + phytanoyl-CoA + PPi  (peroxisome)
   Genes: SLC27A2
   Evidence: PMID 11591435

Boundary reactions, extracellular, both ways: Cis,Cis-11,14-Eicosadienoic Acid.